One subsystem of Lactobacillus rhamnosus strain Lrh29 (Tjmoutinho/Lactobacillus), a genome-scale metabolic model of Lacticaseibacillus rhamnosus: 8 reactions and 6 genes.
The model file names no subsystems; reactions are grouped by the subsystem or pathway that their identifiers have in BiGG, VMH, KEGG or MetaCyc, so a group may be only a fragment of its pathway.

1. Acetyl-L,L-diaminopimelate aminotransferase, EC 2.6.1.-
   2-Oxoglutarate + N-acetyl-LL-2,6-diaminopimelate <=> L-Glutamate + L-2-Acetamido-6-oxopimelate  (cytosol)
   Genes: 47715_._141_._peg_._1310 or 47715_._141_._peg_._1968

2. Acetyl-CoA:L-2,3,4,5-tetrahydrodipicolinate N2-acetyltransferase, EC 2.3.1.89
   H2O + Acetyl-CoA + tetrahydrodipicolinate <=> CoA + L-2-Acetamido-6-oxopimelate  (cytosol)
   Genes: 47715_._141_._peg_._1112

3. N6-Acetyl-LL-2,6-diaminoheptanedioate amidohydrolase, EC 3.5.1.47
   H2O + N-acetyl-LL-2,6-diaminopimelate <=> Acetate + LL-2,6-Diaminopimelate  (cytosol)
   Genes: 47715_._141_._peg_._1113

4. LL-2,6-Diaminoheptanedioate 2-epimerase, EC 5.1.1.7
   LL-2,6-Diaminopimelate <=> meso-2,6-Diaminopimelate  (cytosol)
   Genes: 47715_._141_._peg_._3136

5. meso-2,6-diaminoheptanedioate carboxy-lyase (L-lysine-forming), EC 4.1.1.20
   H+ + meso-2,6-Diaminopimelate <=> CO2 + L-Lysine  (cytosol)
   Genes: 47715_._141_._peg_._1111

6. UDP-N-acetylmuramoyl-L-alanyl-D-glutamate:(L)-meso-2,6-diaminoheptanedioate gamma-ligase (ADP-forming), EC 6.3.2.13
   ATP + meso-2,6-Diaminopimelate + UDP-N-acetylmuramoyl-L-alanyl-D-glutamate => ADP + Phosphate + H+ + UDP-N-acetylmuramoyl-L-alanyl-D-gamma-glutamyl-meso-2-6-diaminopimelate  (cytosol)

7. UDP-N-acetylmuramoyl-L-alanyl-D-glutamyl-meso-2,6-diaminoheptanedioate:D-alanyl-D-alanine ligase(ADP-forming), EC 6.3.2.10, 6.3.2.15
   ATP + Ala-Ala + UDP-N-acetylmuramoyl-L-alanyl-D-gamma-glutamyl-meso-2-6-diaminopimelate => ADP + Phosphate + H+ + UDP-N-acetylmuramoyl-L-alanyl-D-glutamyl-6-carboxy-L-lysyl-D-alanyl- D-alanine  (cytosol)

8. rxn03012, EC 3.5.99.-
   L-2-Amino-6-oxopimelate => H2O + H+ + tetrahydrodipicolinate  (cytosol)

Subsystem: Lysine biosynthesis